Microbial metabolism in diverse environments - Desulfosarcina alkanivorans (part 1 of 2)
KEGG pathway dalk01120
Organism: Desulfosarcina alkanivorans (Prokaryotes > Bacteria > Thermodesulfobacteriota > Desulfosarcina)
Genes are placed on KEGG's reference pathway by orthology. The organism may not use every step.
Only part of this genome's gene assignments is listed here.
Class: Pathway map

## Reductive acetyl-CoA pathway (Wood-Ljungdahl pathway) (module M00377, complete in this genome)
1. CO2 <=> CO. CO + H2O + 2 Oxidized ferredoxin <=> CO2 + 2 Reduced ferredoxin + 2 H+ (R07157, EC 1.2.7.4). Catalysed by anaerobic carbon-monoxide dehydrogenase iron sulfur subunit: DSCA_24840; anaerobic carbon-monoxide dehydrogenase catalytic subunit: cooS_1 (DSCA_26710), cooS_2 (DSCA_27610), cooS_3 (DSCA_28100).
2. From the substrate of step 1: CO2 <=> Formate. Formate + NADP+ <=> CO2 + NADPH + H+ (R00134, EC 1.17.1.10). Catalysed by formate dehydrogenase (NADP+) alpha subunit: DSCA_49620, DSCA_51850; formate dehydrogenase (NADP+) beta subunit: DSCA_31580, DSCA_39350, DSCA_56540.
3. Formate + Tetrahydrofolate <=> 10-Formyltetrahydrofolate. Tetrahydrofolate + Formate + ATP <=> ADP + Orthophosphate + 10-Formyltetrahydrofolate (R00943, EC 6.3.4.3). Catalysed by formate--tetrahydrofolate ligase: fhs (DSCA_16740).
4. 10-Formyltetrahydrofolate <=> 5,10-Methenyltetrahydrofolate. 5,10-Methenyltetrahydrofolate + H2O <=> 10-Formyltetrahydrofolate + H+ (R01655, EC 3.5.4.9). Catalysed by methylenetetrahydrofolate dehydrogenase (NADP+) / methenyltetrahydrofolate cyclohydrolase: folD2 (DSCA_01170).
5. 5,10-Methenyltetrahydrofolate <=> 5,10-Methylenetetrahydrofolate. 5,10-Methylenetetrahydrofolate + NADP+ <=> 5,10-Methenyltetrahydrofolate + NADPH (R01220, EC 1.5.1.5). Catalysed by methylenetetrahydrofolate dehydrogenase (NADP+) / methenyltetrahydrofolate cyclohydrolase: folD2.
6. 5,10-Methylenetetrahydrofolate <=> 5-Methyltetrahydrofolate. 5-Methyltetrahydrofolate + NAD+ <=> 5,10-Methylenetetrahydrofolate + NADH + H+ (R07168, EC 1.5.1.54). Catalysed by methylenetetrahydrofolate reductase (NADH): DSCA_12720, DSCA_47540, DSCA_51890, DSCA_62700.
7. CO + 5-Methyltetrahydrofolate <=> Tetrahydrofolate + Acetyl-CoA. 5-Methyltetrahydrofolate + Co(I) corrinoid protein + H+ <=> Methyl-Co(III) corrinoid protein + Tetrahydrofolate (R02289, EC 2.1.1.258). Catalysed by 5-methyltetrahydrofolate corrinoid/iron sulfur protein methyltransferase: DSCA_20770, DSCA_26740, DSCA_44750, DSCA_55930, DSCA_62150. Then: Acetyl-CoA + Co(I) corrinoid protein + H+ <=> CO + Methyl-Co(III) corrinoid protein + CoA (R08433, EC 2.3.1.169). Catalysed by acetyl-CoA synthase: DSCA_26720. Alternatively: Tetrahydrofolate + Acetyl-CoA <=> 5-Methyltetrahydrofolate + CoA + CO (R10243, EC 2.1.1.258, 2.3.1.169). Catalysed by acetyl-CoA decarbonylase/synthase, CODH/ACS complex subunit delta: DSCA_26700; acetyl-CoA decarbonylase/synthase, CODH/ACS complex subunit gamma: DSCA_26730; acetyl-CoA synthase: DSCA_26720; 5-methyltetrahydrofolate corrinoid/iron sulfur protein methyltransferase: DSCA_20770, DSCA_26740, DSCA_44750, DSCA_55930, DSCA_62150.

## Pentose phosphate pathway, non-oxidative phase, fructose-6P => ribose-5P (module M00007, complete in this genome)
1. D-Fructose 6-phosphate + D-Glyceraldehyde 3-phosphate <=> D-Erythrose 4-phosphate + D-Xylulose 5-phosphate (R01067, EC 2.2.1.1). Catalysed by transketolase: tkt (DSCA_49660).
2. D-Erythrose 4-phosphate + D-Fructose 6-phosphate <=> Sedoheptulose 7-phosphate + D-Glyceraldehyde 3-phosphate. Sedoheptulose 7-phosphate + D-Glyceraldehyde 3-phosphate <=> D-Erythrose 4-phosphate + D-Fructose 6-phosphate (R08575, EC 2.2.1.2). Catalysed by transaldolase: tal (DSCA_00970).
3. Sedoheptulose 7-phosphate + D-Glyceraldehyde 3-phosphate <=> D-Ribose 5-phosphate + D-Xylulose 5-phosphate (R01641, EC 2.2.1.1). Catalysed by transketolase: tkt.
4. D-Xylulose 5-phosphate <=> D-Ribulose 5-phosphate. D-Ribulose 5-phosphate <=> D-Xylulose 5-phosphate (R01529, EC 5.1.3.1). Catalysed by ribulose-phosphate 3-epimerase: rpe (DSCA_13850).
5. D-Ribulose 5-phosphate <=> D-Ribose 5-phosphate. D-Ribose 5-phosphate <=> D-Ribulose 5-phosphate (R01056, EC 5.3.1.6). Catalysed by ribose 5-phosphate isomerase B: rpiB (DSCA_30420).

## Benzoyl-CoA degradation, benzoyl-CoA => 3-hydroxypimeloyl-CoA (module M00541, complete in this genome)
1. Benzoyl-CoA <=> Cyclohexa-1,5-diene-1-carbonyl-CoA. Benzoyl-CoA + Reduced acceptor <=> Cyclohexa-1,5-diene-1-carbonyl-CoA + Acceptor (R10961, EC 1.3.-.-). Catalysed by benzoyl-CoA reductase subunit BamB: DSCA_63780; benzoyl-CoA reductase subunit BamC: DSCA_63790.
2. Cyclohexa-1,5-diene-1-carbonyl-CoA <=> 6-Hydroxycyclohex-1-ene-1-carbonyl-CoA. Cyclohexa-1,5-diene-1-carbonyl-CoA + H2O <=> 6-Hydroxycyclohex-1-ene-1-carbonyl-CoA (R05597, EC 4.2.1.100). Catalysed by cyclohexa-1,5-dienecarbonyl-CoA hydratase: DSCA_13400.
3. 6-Hydroxycyclohex-1-ene-1-carbonyl-CoA <=> 6-Oxocyclohex-1-ene-1-carbonyl-CoA. 6-Hydroxycyclohex-1-ene-1-carbonyl-CoA + NAD+ <=> 6-Oxocyclohex-1-ene-1-carbonyl-CoA + NADH + H+ (R05581, EC 1.1.1.368). Catalysed by 6-hydroxycyclohex-1-ene-1-carbonyl-CoA dehydrogenase: DSCA_13410.
4. 6-Oxocyclohex-1-ene-1-carbonyl-CoA <=> 3-Hydroxypimeloyl-CoA. 6-Oxocyclohex-1-ene-1-carbonyl-CoA + 2 H2O <=> 3-Hydroxypimeloyl-CoA (R05594, EC 3.7.1.21). Catalysed by 6-oxocyclohex-1-ene-carbonyl-CoA hydrolase: DSCA_13360.

## Dissimilatory sulfate reduction, sulfate => H2S (module M00596, complete in this genome)
1. Sulfate <=> Adenylyl sulfate. ATP + Sulfate <=> Diphosphate + Adenylyl sulfate (R00529, EC 2.7.7.4). Catalysed by sulfate adenylyltransferase: sopT (DSCA_11680), sat (DSCA_34760).
2. Adenylyl sulfate <=> Sulfite. AMP + Sulfite + FAD <=> Adenylyl sulfate + FADH2 (R08553, EC 1.8.99.2). Catalysed by adenylylsulfate reductase, subunit A: aprA (DSCA_38700), DSCA_40830; adenylylsulfate reductase, subunit B: aprB_1 (DSCA_38710), DSCA_40820, aprB_2 (DSCA_58900).
3. Sulfite <=> Protein-trisulfide. Protein-trisulfide + NAD+ + 3 H2O <=> Protein dithiol + Sulfite + NADH + H+ (R00861, EC 1.8.1.22). Catalysed by dissimilatory sulfite reductase alpha subunit: dsvA (DSCA_41760); dissimilatory sulfite reductase beta subunit: dsvB (DSCA_41750).
4. Protein-trisulfide <=> Hydrogen sulfide. Hydrogen sulfide + Protein dithiol + 2 p-Benzoquinone <=> Protein-trisulfide + 2 Hydroquinone (R13227, EC 1.8.5.10). Catalysed by [DsrC]-trisulfide reductase subunit M: DSCA_21910; [DsrC]-trisulfide reductase subunit K: DSCA_21900; [DsrC]-trisulfide reductase subunit O: DSCA_21880; [DsrC]-trisulfide reductase subunit P: DSCA_21870.

## CAM (Crassulacean acid metabolism), dark (module M00168, complete in this genome)
1. Phosphoenolpyruvate + CO2 <=> Oxaloacetate. Orthophosphate + Oxaloacetate <=> H2O + Phosphoenolpyruvate + CO2 (R00345, EC 4.1.1.31). Catalysed by phosphoenolpyruvate carboxylase: ppc (DSCA_47030).
2. Oxaloacetate <=> (S)-Malate. (S)-Malate + NAD+ <=> Oxaloacetate + NADH + H+ (R00342, EC 1.1.1.37). Catalysed by malate dehydrogenase: mdh (DSCA_09330).

## Reductive citrate cycle (Arnon-Buchanan cycle) (module M00173, partly present)
1. Acetyl-CoA <=> Pyruvate. 2 Reduced ferredoxin + Acetyl-CoA + CO2 + 2 H+ <=> 2 Oxidized ferredoxin + Pyruvate + CoA (R01196, EC 1.2.7.1, 1.2.7.11). Catalysed by pyruvate ferredoxin oxidoreductase alpha subunit: DSCA_29980; pyruvate ferredoxin oxidoreductase gamma subunit: DSCA_30000; 2-oxoglutarate/2-oxoacid ferredoxin oxidoreductase subunit alpha: DSCA_04860, korA_1 (DSCA_23980), korA_2 (DSCA_24130), DSCA_32460, korA_3 (DSCA_62770); 2-oxoglutarate/2-oxoacid ferredoxin oxidoreductase subunit beta: DSCA_04870, korB_1 (DSCA_23970), korB_2 (DSCA_24120), DSCA_32450, korB_3 (DSCA_62780); pyruvate-ferredoxin/flavodoxin oxidoreductase: poR (DSCA_52570). Alternatively: Pyruvate + CoA + Oxidized flavodoxin <=> Acetyl-CoA + CO2 + Reduced flavodoxin (R10866, EC 1.2.8.1). Catalysed by pyruvate-ferredoxin/flavodoxin oxidoreductase: poR.
2. Pyruvate <=> Phosphoenolpyruvate. ATP + Pyruvate + H2O <=> AMP + Phosphoenolpyruvate + Orthophosphate (R00199, EC 2.7.9.2). Catalysed by pyruvate, water dikinase: DSCA_05300, DSCA_26940, DSCA_61840. Alternatively: ATP + Pyruvate + Orthophosphate <=> AMP + Phosphoenolpyruvate + Diphosphate (R00206, EC 2.7.9.1). Catalysed by pyruvate, orthophosphate dikinase: DSCA_24600, DSCA_52840.
3. Phosphoenolpyruvate <=> Oxaloacetate. Reaction R00345 (ppc), as in step 1 of module M00168.
  Alternative to steps 2-3: Pyruvate <=> Oxaloacetate. ATP + Pyruvate + HCO3- <=> ADP + Orthophosphate + Oxaloacetate (R00344, EC 6.4.1.1). Catalysed by pyruvate carboxylase subunit B: DSCA_35620.
4. Oxaloacetate <=> (S)-Malate. Reaction R00342 (mdh), as in step 2 of module M00168.
5. (S)-Malate <=> Fumarate. (S)-Malate <=> Fumarate + H2O (R01082, EC 4.2.1.2). Catalysed by fumarate hydratase, class I: DSCA_52520.
6. Fumarate <=> Succinate. Quinone + Succinate <=> Hydroquinone + Fumarate (R02164, EC 1.3.5.1). Catalysed by succinate dehydrogenase flavoprotein subunit: DSCA_58790, sdhA (DSCA_63520); succinate dehydrogenase iron-sulfur subunit: DSCA_58800, DSCA_63510; succinate dehydrogenase cytochrome b subunit: frdC (DSCA_63530).
7. Succinate <=> Succinyl-CoA. ATP + Succinate + CoA <=> ADP + Orthophosphate + Succinyl-CoA (R00405, EC 6.2.1.5). Catalysed by succinyl-CoA synthetase alpha subunit: sucD (DSCA_35640); succinyl-CoA synthetase beta subunit: sucC (DSCA_35630).
8. Succinyl-CoA <=> 2-Oxoglutarate. 2 Reduced ferredoxin + Succinyl-CoA + CO2 + 2 H+ <=> 2 Oxidized ferredoxin + 2-Oxoglutarate + CoA (R01197, EC 1.2.7.11, 1.2.7.3). Catalysed by 2-oxoglutarate/2-oxoacid ferredoxin oxidoreductase subunit alpha: DSCA_04860, korA_1, korA_2, DSCA_32460, korA_3; 2-oxoglutarate/2-oxoacid ferredoxin oxidoreductase subunit beta: DSCA_04870, korB_1, korB_2, DSCA_32450, korB_3; 2-oxoglutarate ferredoxin oxidoreductase subunit delta: DSCA_04850, DSCA_23990, DSCA_24140, DSCA_62760; 2-oxoglutarate ferredoxin oxidoreductase subunit gamma: DSCA_04880, DSCA_23960, DSCA_24110, DSCA_62790.
9. 2-Oxoglutarate <=> Isocitrate. Isocitrate + NADP+ <=> 2-Oxoglutarate + CO2 + NADPH + H+ (R00267, EC 1.1.1.42). Catalysed by isocitrate dehydrogenase: citC (DSCA_65030).
10. Isocitrate <=> cis-Aconitate. Isocitrate <=> cis-Aconitate + H2O (R01900, EC 4.2.1.3). Catalysed by aconitate hydratase: acoA (DSCA_07410).
11. cis-Aconitate <=> Citrate. Citrate <=> cis-Aconitate + H2O (R01325, EC 4.2.1.3). Catalysed by aconitate hydratase: acoA.
12. Citrate <=> (3S)-Citryl-CoA. Reaction R01322.
13. (3S)-Citryl-CoA <=> Oxaloacetate + Acetyl-CoA. Reaction R00354.

## Dicarboxylate-hydroxybutyrate cycle (module M00374, partly present)
1. Acetyl-CoA <=> Pyruvate. Reaction R01196 (DSCA_29980, DSCA_30000, DSCA_04860, korA_1, korA_2, DSCA_32460, korA_3, DSCA_04870, korB_1, korB_2, DSCA_32450, korB_3, poR), as in step 1 of module M00173.
2. Pyruvate <=> Phosphoenolpyruvate. Reaction R00199 (DSCA_05300, DSCA_26940, DSCA_61840), as in step 2 of module M00173.
3. Phosphoenolpyruvate <=> Oxaloacetate. Reaction R00345 (ppc), as in step 1 of module M00168.
4. Oxaloacetate <=> (S)-Malate. Reaction R00342 (mdh), as in step 2 of module M00168.
5. (S)-Malate <=> Fumarate. Reaction R01082 (DSCA_52520), as in step 5 of module M00173.
6. Fumarate <=> Succinate. Reaction R02164 (DSCA_58790, sdhA, DSCA_58800, DSCA_63510, frdC), as in step 6 of module M00173.
7. Succinate <=> Succinyl-CoA. Reaction R00405 (sucD, sucC), as in step 7 of module M00173.
8. Succinyl-CoA <=> Succinate semialdehyde. Reaction R09280.
9. Succinate semialdehyde <=> 4-Hydroxybutanoic acid. Reaction R09281.
10. 4-Hydroxybutanoic acid <=> 4-Hydroxybutyryl-CoA. Reaction R09279.
11. 4-Hydroxybutyryl-CoA <=> Crotonoyl-CoA. 4-Hydroxybutyryl-CoA <=> Crotonoyl-CoA + H2O (R10782, EC 4.2.1.120). Catalysed by 4-hydroxybutyryl-CoA dehydratase / vinylacetyl-CoA-Delta-isomerase: abfD (DSCA_29960).
12. Crotonoyl-CoA <=> (S)-3-Hydroxybutanoyl-CoA. (S)-3-Hydroxybutanoyl-CoA <=> Crotonoyl-CoA + H2O (R03026, EC 4.2.1.17). Catalysed by 3-hydroxyacyl-CoA dehydrogenase / enoyl-CoA hydratase / 3-hydroxybutyryl-CoA epimerase: DSCA_19760.
13. (S)-3-Hydroxybutanoyl-CoA <=> Acetoacetyl-CoA. (S)-3-Hydroxybutanoyl-CoA + NAD+ <=> Acetoacetyl-CoA + NADH + H+ (R01975, EC 1.1.1.35). Catalysed by 3-hydroxyacyl-CoA dehydrogenase / enoyl-CoA hydratase / 3-hydroxybutyryl-CoA epimerase: DSCA_19760; 3-hydroxyacyl-CoA dehydrogenase: DSCA_44640.
14. Acetoacetyl-CoA <=> Acetyl-CoA. 2 Acetyl-CoA <=> CoA + Acetoacetyl-CoA (R00238, EC 2.3.1.16, 2.3.1.9). Catalysed by acetyl-CoA C-acetyltransferase: DSCA_13380, DSCA_16250, DSCA_16260, DSCA_19450, DSCA_19750, DSCA_19820, DSCA_33640, DSCA_37220, DSCA_37470, DSCA_37560, DSCA_37850, thlA (DSCA_47870), DSCA_47930, DSCA_47940, DSCA_54230, DSCA_61990; acetyl-CoA acyltransferase: DSCA_13510, DSCA_44650.

## Reductive pentose phosphate cycle (Calvin cycle) (module M00165, partly present)
1. CO2 + D-Ribulose 1,5-bisphosphate <=> 3-Phospho-D-glycerate. Reaction R00024.
2. 3-Phospho-D-glycerate <=> 3-Phospho-D-glyceroyl phosphate. ATP + 3-Phospho-D-glycerate <=> ADP + 3-Phospho-D-glyceroyl phosphate (R01512, EC 2.7.2.3). Catalysed by phosphoglycerate kinase: pgk (DSCA_62060).
3. 3-Phospho-D-glyceroyl phosphate <=> D-Glyceraldehyde 3-phosphate. D-Glyceraldehyde 3-phosphate + Orthophosphate + NAD+ <=> 3-Phospho-D-glyceroyl phosphate + NADH + H+ (R01061, EC 1.2.1.12). Catalysed by glyceraldehyde 3-phosphate dehydrogenase (phosphorylating): DSCA_04610, DSCA_24620.
4. D-Glyceraldehyde 3-phosphate <=> Glycerone phosphate (R01015, EC 5.3.1.1). Catalysed by triosephosphate isomerase (TIM): tpi (DSCA_04600).
5. D-Glyceraldehyde 3-phosphate + Glycerone phosphate <=> D-Fructose 1,6-bisphosphate. D-Fructose 1,6-bisphosphate <=> Glycerone phosphate + D-Glyceraldehyde 3-phosphate (R01068, EC 4.1.2.13). Catalysed by fructose-bisphosphate aldolase, class II: DSCA_14800.
6. D-Fructose 1,6-bisphosphate <=> D-Fructose 6-phosphate. Reaction R00762.
7. D-Fructose 6-phosphate + D-Glyceraldehyde 3-phosphate <=> D-Erythrose 4-phosphate + D-Xylulose 5-phosphate. Reaction R01067 (tkt), as in step 1 of module M00007.
8. D-Erythrose 4-phosphate + Glycerone phosphate <=> Sedoheptulose 1,7-bisphosphate. Sedoheptulose 1,7-bisphosphate <=> Glycerone phosphate + D-Erythrose 4-phosphate (R01829, EC 4.1.2.13). Catalysed by fructose-bisphosphate aldolase, class II: DSCA_14800.
9. From the product of step 7: D-Erythrose 4-phosphate + D-Fructose 6-phosphate <=> Sedoheptulose 7-phosphate + D-Glyceraldehyde 3-phosphate. Reaction R08575 (tal), as in step 2 of module M00007.
10. From the product of step 8: Sedoheptulose 1,7-bisphosphate <=> Sedoheptulose 7-phosphate. Reaction R01845.
11. Sedoheptulose 7-phosphate + D-Glyceraldehyde 3-phosphate <=> D-Ribose 5-phosphate + D-Xylulose 5-phosphate. Reaction R01641 (tkt), as in step 3 of module M00007.
12. D-Ribose 5-phosphate <=> D-Ribulose 5-phosphate. Reaction R01056 (rpiB), as in step 5 of module M00007.
13. From the product of step 11: D-Xylulose 5-phosphate <=> D-Ribulose 5-phosphate. Reaction R01529 (rpe), as in step 4 of module M00007.
14. D-Ribulose 5-phosphate <=> D-Ribulose 1,5-bisphosphate. Reaction R01523.

## Pentose phosphate pathway (Pentose phosphate cycle) (module M00004, partly present)
1. beta-D-Glucose 6-phosphate <=> D-Glucono-1,5-lactone 6-phosphate. Reaction R02736 or R10907.
2. D-Glucono-1,5-lactone 6-phosphate <=> 6-Phospho-D-gluconate. Reaction R02035.
3. 6-Phospho-D-gluconate <=> D-Ribulose 5-phosphate. Reaction R01528 or R10221.
4. D-Ribulose 5-phosphate <=> D-Xylulose 5-phosphate. Reaction R01529 (rpe), as in step 4 of module M00007.
5. From the product of step 3: D-Ribulose 5-phosphate <=> D-Ribose 5-phosphate. Reaction R01056 (rpiB), as in step 5 of module M00007.
6. D-Ribose 5-phosphate + D-Xylulose 5-phosphate <=> Sedoheptulose 7-phosphate + D-Glyceraldehyde 3-phosphate. Reaction R01641 (tkt), as in step 3 of module M00007.
7. Sedoheptulose 7-phosphate + D-Glyceraldehyde 3-phosphate <=> D-Erythrose 4-phosphate + D-Fructose 6-phosphate. Reaction R08575 (tal), as in step 2 of module M00007.
8. D-Erythrose 4-phosphate + D-Xylulose 5-phosphate <=> D-Fructose 6-phosphate + D-Glyceraldehyde 3-phosphate. Reaction R01067 (tkt), as in step 1 of module M00007.
9. D-Fructose 6-phosphate <=> alpha-D-Glucose 6-phosphate. alpha-D-Glucose 6-phosphate <=> D-Fructose 6-phosphate (R13199, EC 5.3.1.9). Catalysed by glucose-6-phosphate isomerase: pgi (DSCA_08980).
10. alpha-D-Glucose 6-phosphate <=> beta-D-Glucose 6-phosphate (R02739, EC 5.3.1.9). Catalysed by glucose-6-phosphate isomerase: pgi.

## Formaldehyde assimilation, serine pathway (module M00346, partly present)
1. Glycine <=> L-Serine. 5,10-Methylenetetrahydrofolate + Glycine + H2O <=> Tetrahydrofolate + L-Serine (R00945, EC 2.1.2.1). Catalysed by glycine hydroxymethyltransferase: glyA (DSCA_30430).
2. L-Serine <=> Hydroxypyruvate. L-Serine + Glyoxylate <=> Hydroxypyruvate + Glycine (R00588, EC 2.6.1.45). Catalysed by alanine-glyoxylate transaminase / serine-glyoxylate transaminase / serine-pyruvate transaminase: DSCA_51360.
3. Hydroxypyruvate <=> D-Glycerate. Reaction R01388.
4. D-Glycerate <=> 2-Phospho-D-glycerate. D-Glycerate + ATP <=> 2-Phospho-D-glycerate + ADP (R08572, EC 2.7.1.165). Catalysed by glycerate 2-kinase: DSCA_21770.
5. 2-Phospho-D-glycerate <=> Phosphoenolpyruvate. 2-Phospho-D-glycerate <=> Phosphoenolpyruvate + H2O (R00658, EC 4.2.1.11). Catalysed by enolase 1/2/3: eno (DSCA_55030).
6. Phosphoenolpyruvate <=> Oxaloacetate. Reaction R00345 (ppc), as in step 1 of module M00168.
7. Oxaloacetate <=> (S)-Malate. Reaction R00342 (mdh), as in step 2 of module M00168.
8. (S)-Malate <=> L-Malyl-CoA. Reaction R01256.
9. L-Malyl-CoA <=> Glyoxylate. Reaction R00473.
10. Glyoxylate <=> Glycine. Reaction R00588 (DSCA_51360), as in step 2 of module M00346.

## Assimilatory sulfate reduction, sulfate => H2S (module M00176, partly present)
1. Sulfate <=> Adenylyl sulfate. Reaction R00529 (sopT, sat), as in step 1 of module M00596.
2. Adenylyl sulfate <=> 3'-Phosphoadenylyl sulfate. ATP + Adenylyl sulfate <=> ADP + 3'-Phosphoadenylyl sulfate (R00509, EC 2.7.1.25). Catalysed by adenylylsulfate kinase: yisZ (DSCA_23320).
3. 3'-Phosphoadenylyl sulfate <=> Sulfite. Thioredoxin + 3'-Phosphoadenylyl sulfate <=> Thioredoxin disulfide + Sulfite + Adenosine 3',5'-bisphosphate (R02021, EC 1.8.4.8). Catalysed by phosphoadenosine phosphosulfate reductase: DSCA_20180.
4. Sulfite <=> Hydrogen sulfide. Reaction R00858 or R00859.

## Further reactions
  Acetyl-CoA <=> Malonyl-CoA. ATP + Acetyl-CoA + HCO3- <=> ADP + Orthophosphate + Malonyl-CoA (R00742, EC 6.4.1.2). Catalysed by acetyl-CoA carboxylase, biotin carboxylase subunit: DSCA_36960, DSCA_37110.
  3-Hydroxypropionyl-CoA <=> Propenoyl-CoA. 3-Hydroxypropionyl-CoA <=> Propenoyl-CoA + H2O (R03045, EC 4.2.1.17). Catalysed by 3-hydroxyacyl-CoA dehydrogenase / enoyl-CoA hydratase / 3-hydroxybutyryl-CoA epimerase: DSCA_19760.
  Propenoyl-CoA <=> Propanoyl-CoA. Propanoyl-CoA + NADP+ <=> Propenoyl-CoA + NADPH + H+ (R00919, EC 1.3.1.-). Catalysed by acrylyl-CoA reductase (NADPH): DSCA_24510.
  (S)-Methylmalonyl-CoA <=> (R)-Methylmalonyl-CoA. (R)-Methylmalonyl-CoA <=> (S)-Methylmalonyl-CoA (R02765, EC 5.1.99.1). Catalysed by methylmalonyl-CoA/ethylmalonyl-CoA epimerase: DSCA_12240, DSCA_43860, DSCA_54220.
  (R)-Methylmalonyl-CoA <=> Succinyl-CoA (R00833, EC 5.4.99.2). Catalysed by methylmalonyl-CoA mutase: yliK (DSCA_35580); methylmalonyl-CoA mutase, N-terminal domain: DSCA_19720; methylmalonyl-CoA mutase, C-terminal domain: DSCA_19770.
  2-Hydroxymuconate <=> gamma-Oxalocrotonate (R03966, EC 5.3.2.6). Catalysed by 4-oxalocrotonate tautomerase: DSCA_50630.
  2-Hydroxy-5-methyl-cis,cis-muconate <=> 2-Oxo-5-methyl-cis-muconate (R05389, EC 5.3.2.6). Catalysed by 4-oxalocrotonate tautomerase: DSCA_50630.
  (R)-3-Hydroxybutanoyl-CoA <=> Crotonoyl-CoA. (R)-3-Hydroxybutanoyl-CoA <=> Crotonoyl-CoA + H2O (R03027, EC 4.2.1.55). Catalysed by 3-hydroxybutyryl-CoA dehydratase: DSCA_24280, maoC (DSCA_36530), phaJ (DSCA_38200).
  (2S)-Ethylmalonyl-CoA <=> (2R)-Ethylmalonyl-CoA (R09979, EC 5.1.99.1). Catalysed by methylmalonyl-CoA/ethylmalonyl-CoA epimerase: DSCA_12240, DSCA_43860, DSCA_54220.
  Oxaloacetate + Acetyl-CoA <=> Citrate. Citrate + CoA <=> Acetyl-CoA + H2O + Oxaloacetate (R00351, EC 2.3.3.1, 2.3.3.5). Catalysed by citrate synthase: DSCA_28240, gltA (DSCA_55690).
  Isocitrate <=> Oxalosuccinate. Isocitrate + NADP+ <=> Oxalosuccinate + NADPH + H+ (R01899, EC 1.1.1.42). Catalysed by isocitrate dehydrogenase: citC.
  Oxalosuccinate <=> 2-Oxoglutarate. Oxalosuccinate <=> 2-Oxoglutarate + CO2 (R00268, EC 1.1.1.42). Catalysed by isocitrate dehydrogenase: citC.
  2-Oxoglutarate <=> L-Glutamate. L-Glutamate + NADP+ + H2O <=> 2-Oxoglutarate + Ammonia + NADPH + H+ (R00248, EC 1.4.1.13, 1.4.1.4). Catalysed by glutamate dehydrogenase (NADP+): gdhA_1 (DSCA_15090), gdhA_3 (DSCA_46810), gdhA_4 (DSCA_50640), gdhA_5 (DSCA_51740); glutamate synthase (NADPH) large chain: DSCA_32600, DSCA_39980, DSCA_40040; glutamate synthase (NADPH) small chain: gltD (DSCA_39990), DSCA_45190.
  5-Aminopentanoate <=> 5-Oxopentanoate. 5-Aminopentanoate + 2-Oxoglutarate <=> 5-Oxopentanoate + L-Glutamate (R02274, EC 2.6.1.48). Catalysed by 4-aminobutyrate aminotransferase / (S)-3-amino-2-methylpropionate transaminase / 5-aminovalerate transaminase: gabT (DSCA_50720).
  5-Oxopentanoate <=> Glutarate. 5-Oxopentanoate + NAD+ + H2O <=> Glutarate + NADH + H+ (R02401, EC 1.2.1.20). Catalysed by succinate-semialdehyde dehydrogenase / glutarate-semialdehyde dehydrogenase: gabD (DSCA_39940).
  L-2-Aminoadipate 6-semialdehyde <=> L-2-Aminoadipate (R13037). Catalysed by L-aminoadipate-semialdehyde dehydrogenase: pcd (DSCA_43640).
  Phenylacetic acid <=> Phenylacetyl-CoA. ATP + Phenylacetic acid + CoA <=> AMP + Diphosphate + Phenylacetyl-CoA (R02539, EC 6.2.1.30). Catalysed by phenylacetate-CoA ligase: paaK-2 (DSCA_10880), DSCA_13440, DSCA_20820, DSCA_28400.
  2-(1,2-Epoxy-1,2-dihydrophenyl)acetyl-CoA <=> 2-Oxepin-2(3H)-ylideneacetyl-CoA (R09837, EC 5.3.3.18). Catalysed by 2-(1,2-epoxy-1,2-dihydrophenyl)acetyl-CoA isomerase: DSCA_16170.
  3-Oxo-5,6-dehydrosuberyl-CoA <=> 5-Carboxy-2-pentenoyl-CoA. 3-Oxo-5,6-dehydrosuberyl-CoA + CoA <=> 5-Carboxy-2-pentenoyl-CoA + Acetyl-CoA (R09839, EC 2.3.1.223). Catalysed by 2-(1,2-epoxy-1,2-dihydrophenyl)acetyl-CoA isomerase: DSCA_16170.
  5-Carboxy-2-pentenoyl-CoA <=> (3S)-3-Hydroxyadipyl-CoA. 5-Carboxy-2-pentenoyl-CoA + H2O <=> (3S)-3-Hydroxyadipyl-CoA (R06942, EC 4.2.1.17). Catalysed by 3-hydroxyacyl-CoA dehydrogenase / enoyl-CoA hydratase / 3-hydroxybutyryl-CoA epimerase: DSCA_19760.
  (3S)-3-Hydroxyadipyl-CoA <=> 3-Oxoadipyl-CoA. (3S)-3-Hydroxyadipyl-CoA + NAD+ <=> 3-Oxoadipyl-CoA + NADH + H+ (R06941, EC 1.1.1.157, 1.1.1.35). Catalysed by 3-hydroxybutyryl-CoA dehydrogenase: DSCA_18200, DSCA_19840, DSCA_33650, hbd (DSCA_37780), DSCA_37870; 3-hydroxyacyl-CoA dehydrogenase / enoyl-CoA hydratase / 3-hydroxybutyryl-CoA epimerase: DSCA_19760.
  3-Oxoadipyl-CoA <=> Succinyl-CoA. Succinyl-CoA + Acetyl-CoA <=> CoA + 3-Oxoadipyl-CoA (R00829, EC 2.3.1.16). Catalysed by acetyl-CoA acyltransferase: DSCA_13510, DSCA_44650.
  CO2 <=> Formylmethanofuran. Formylmethanofuran + 2 Oxidized ferredoxin + H2O <=> Methanofuran + 2 Reduced ferredoxin + CO2 + 2 H+ (R03015, EC 1.2.7.12). Catalysed by formylmethanofuran dehydrogenase subunit E: DSCA_24950, DSCA_61690.
  Coenzyme M 7-mercaptoheptanoylthreonine-phosphate heterodisulfide <=> Coenzyme B + Coenzyme M. Coenzyme B + Coenzyme M + 2 Oxidized ferredoxin <=> Coenzyme M 7-mercaptoheptanoylthreonine-phosphate heterodisulfide + 2 Reduced ferredoxin + 2 H+ (R11931, EC 1.8.7.3). Catalysed by heterodisulfide reductase subunit A2: DSCA_41170, DSCA_51880, DSCA_54700, DSCA_54730, DSCA_57120, DSCA_62350, DSCA_62360, DSCA_62670, DSCA_63810; heterodisulfide reductase subunit B2: DSCA_54680; heterodisulfide reductase subunit C2: DSCA_54690.
  Coenzyme M 7-mercaptoheptanoylthreonine-phosphate heterodisulfide <=> Coenzyme B + Coenzyme M. Coenzyme B + Coenzyme M + 2 Coenzyme F420 + 2 Reduced ferredoxin + 2 H+ <=> Coenzyme M 7-mercaptoheptanoylthreonine-phosphate heterodisulfide + 2 Reduced coenzyme F420 + 2 Oxidized ferredoxin (R11928, EC 1.8.98.4). Catalysed by heterodisulfide reductase subunit A2: DSCA_41170, DSCA_51880, DSCA_54700, DSCA_54730, DSCA_57120, DSCA_62350, DSCA_62360, DSCA_62670, DSCA_63810; heterodisulfide reductase subunit B2: DSCA_54680; heterodisulfide reductase subunit C2: DSCA_54690.
  Coenzyme M 7-mercaptoheptanoylthreonine-phosphate heterodisulfide <=> Coenzyme B + Coenzyme M. Coenzyme B + Coenzyme M + 2 Reduced ferredoxin + 2 H+ <=> Coenzyme M 7-mercaptoheptanoylthreonine-phosphate heterodisulfide + 2 Oxidized ferredoxin + 2 Hydrogen (R11943, EC 1.8.98.5). Catalysed by heterodisulfide reductase subunit A2: DSCA_41170, DSCA_51880, DSCA_54700, DSCA_54730, DSCA_57120, DSCA_62350, DSCA_62360, DSCA_62670, DSCA_63810; heterodisulfide reductase subunit B2: DSCA_54680; heterodisulfide reductase subunit C2: DSCA_54690; F420-non-reducing hydrogenase iron-sulfur subunit: DSCA_25540, hdrG_1 (DSCA_25550), DSCA_41160, hdrG_2 (DSCA_54720), DSCA_57130, DSCA_57140, DSCA_62370, DSCA_62660, DSCA_63820.
  Coenzyme M 7-mercaptoheptanoylthreonine-phosphate heterodisulfide <=> Coenzyme B + Coenzyme M. Coenzyme B + Coenzyme M + 2 Reduced ferredoxin + 2 CO2 + 2 H+ <=> Coenzyme M 7-mercaptoheptanoylthreonine-phosphate heterodisulfide + 2 Oxidized ferredoxin + 2 Formate (R11944, EC 1.8.98.6). Catalysed by formate dehydrogenase (coenzyme F420) beta subunit: DSCA_54490, DSCA_54710, hdrD (DSCA_62380); heterodisulfide reductase subunit A2: DSCA_41170, DSCA_51880, DSCA_54700, DSCA_54730, DSCA_57120, DSCA_62350, DSCA_62360, DSCA_62670, DSCA_63810; heterodisulfide reductase subunit B2: DSCA_54680; heterodisulfide reductase subunit C2: DSCA_54690; F420-non-reducing hydrogenase iron-sulfur subunit: DSCA_25540, hdrG_1, DSCA_41160, hdrG_2, DSCA_57130, DSCA_57140, DSCA_62370, DSCA_62660, DSCA_63820.
  Acetate <=> Acetyl-CoA. ATP + Acetate + CoA <=> AMP + Diphosphate + Acetyl-CoA (R00235, EC 6.2.1.1). Catalysed by acetyl-CoA synthetase: acs_1 (DSCA_09410), acsA (DSCA_33700), DSCA_37620.
  Acetyl-CoA <=> 5-Methyl-5,6,7,8-tetrahydromethanopterin. Acetyl-CoA + 5,6,7,8-Tetrahydromethanopterin <=> CoA + 5-Methyl-5,6,7,8-tetrahydromethanopterin + CO (R09096). Catalysed by acetyl-CoA decarbonylase/synthase, CODH/ACS complex subunit delta: DSCA_26700; acetyl-CoA decarbonylase/synthase, CODH/ACS complex subunit gamma: DSCA_26730.
  Cadaverine <=> 5-Aminopentanal. Cadaverine + 2-Oxoglutarate <=> 5-Aminopentanal + L-Glutamate (R12214, EC 2.6.1.82). Catalysed by putrescine aminotransferase: patA (DSCA_50690).
  Toluene <=> Benzylsuccinate. Toluene + Fumarate <=> Benzylsuccinate (R05598, EC 4.1.99.11). Catalysed by benzylsuccinate synthase alpha subunit: DSCA_19210.
  (2R)-3-Sulfolactate <=> 3-Sulfopyruvate. (2R)-3-Sulfolactate + NAD+ <=> 3-Sulfopyruvate + NADH + H+ (R07136, EC 1.1.1.37). Catalysed by malate dehydrogenase: mdh.
  D-Glyceraldehyde <=> D-Glycerate. D-Glyceraldehyde + H2O + Oxidized ferredoxin <=> D-Glycerate + H+ + Reduced ferredoxin (R08571, EC 1.2.7.5). Catalysed by aldehyde:ferredoxin oxidoreductase: DSCA_06130, DSCA_07670, DSCA_08210, DSCA_24190, DSCA_24830, aorA (DSCA_34940), DSCA_45500, DSCA_50140, DSCA_50680, DSCA_50730, DSCA_56260, DSCA_57530, DSCA_58060, DSCA_62330, DSCA_64000.
  L-Aspartate <=> 4-Phospho-L-aspartate. ATP + L-Aspartate <=> ADP + 4-Phospho-L-aspartate (R00480, EC 2.7.2.4). Catalysed by aspartate kinase: DSCA_14920, ask (DSCA_58430); bifunctional aspartokinase / homoserine dehydrogenase 1: DSCA_08830.
  4-Phospho-L-aspartate <=> L-Aspartate 4-semialdehyde. L-Aspartate 4-semialdehyde + Orthophosphate + NADP+ <=> 4-Phospho-L-aspartate + NADPH + H+ (R02291, EC 1.2.1.11). Catalysed by aspartate-semialdehyde dehydrogenase: asd (DSCA_27100).
  2-Oxocyclohexane-1-carbonyl-CoA <=> Pimeloyl-CoA. 2-Oxocyclohexane-1-carbonyl-CoA + H2O <=> Pimeloyl-CoA (R05592, EC 3.1.2.-). Catalysed by 2-ketocyclohexanecarboxyl-CoA hydrolase: DSCA_37770.
  Trimethylamine <=> 2-(Methylthio)ethanesulfonate. Trimethylamine + Coenzyme M <=> 2-(Methylthio)ethanesulfonate + Dimethylamine (R09124, EC 2.1.1.250). Catalysed by trimethylamine---corrinoid protein Co-methyltransferase: DSCA_01930, DSCA_15880, mttB_1 (DSCA_20750), mttB_2 (DSCA_32900), DSCA_44770, DSCA_45510, mttB_3 (DSCA_45520), DSCA_45570, mttB_4 (DSCA_45970), DSCA_51370, DSCA_56010, DSCA_56020, DSCA_56030, DSCA_57550, DSCA_59340.
  D-Altronate <=> 2-Dehydro-3-deoxy-D-gluconate. D-Altronate <=> 2-Dehydro-3-deoxy-D-gluconate + H2O (R01540, EC 4.2.1.7). Catalysed by altronate hydrolase: uxaA (DSCA_29910).
  3-Oxopropanoate <=> Acetyl-CoA. 3-Oxopropanoate + CoA + NAD+ <=> Acetyl-CoA + CO2 + NADH + H+ (R00705, EC 1.2.1.18, 1.2.1.27). Catalysed by malonate-semialdehyde dehydrogenase (acetylating) / methylmalonate-semialdehyde dehydrogenase: DSCA_15310.
  3-Oxopropanoate <=> Acetyl-CoA. 3-Oxopropanoate + CoA + NADP+ <=> Acetyl-CoA + CO2 + NADPH + H+ (R00706, EC 1.2.1.18). Catalysed by malonate-semialdehyde dehydrogenase (acetylating) / methylmalonate-semialdehyde dehydrogenase: DSCA_15310.
  D-Fructose 6-phosphate <=> D-Fructose 1,6-bisphosphate. ATP + D-Fructose 6-phosphate <=> ADP + D-Fructose 1,6-bisphosphate (R00756, EC 2.7.1.11). Catalysed by 6-phosphofructokinase 1: pfkA (DSCA_14760).
  2-Oxo-2,3-dihydrofuran-5-acetate <=> 3-Oxoadipate. 2-Oxo-2,3-dihydrofuran-5-acetate + H2O <=> 3-Oxoadipate (R02991, EC 3.1.1.24). Catalysed by 3-oxoadipate enol-lactonase: DSCA_27120.
  Ectoine <=> N(alpha)-Acetyl-L-2,4-diaminobutyrate. Ectoine + H2O <=> N(alpha)-Acetyl-L-2,4-diaminobutyrate (R09800, EC 3.5.4.44). Catalysed by ectoine hydrolase: DSCA_33490, DSCA_33560.
  Hydroxylamine <=> Nitrite. Hydroxylamine + H2O + 4 Ferricytochrome c <=> Nitrite + 4 Ferrocytochrome c + 5 H+ (R10164, EC 1.7.2.6). Catalysed by hydroxylamine dehydrogenase: DSCA_52000, DSCA_52610.
